blankName (SysBioChalmers/Yarrowia_Multifactor): Nicotinate and nicotinamide metabolism
Organism: Yarrowia lipolytica CLIB122
28 reactions and 15 genes.

- NAD + ATP + 0.033224 prot_Q6C4T0 → H+_p+1 + ADP + NADP(+) in the cytoplasm. NAD kinase, encoded by YALI0E23991g.
- H+_p+1 + PRPP + nicotinate + 48.3077 prot_Q6CG74 → diphosphate + nicotinate D-ribonucleotide in the cytoplasm. NAPRtase, encoded by YALI0B00220g.
- H+_p+1 + ATP + nicotinate D-ribonucleotide + 0.274608 prot_Q6C4M1 → diphosphate + deamido-NAD(+) in the cytoplasm. nicotinate-nucleotide adenylyltransferase, encoded by YALI0E25652g.
- L-glutamine + ATP + H2O + deamido-NAD(+) + 3.43316 prot_Q6CGE0 → H+_p+1 + NAD + diphosphate + L-glutamate + AMP in the cytoplasm. NAD synthase, encoded by YALI0A20108g.
- H+_p+1 + ATP + NMN + 0.274608 prot_Q6C4M1 → NAD + diphosphate in the cytoplasm. nicotinamide-nucleotide adenylyltransferase, encoded by YALI0E25652g.
- 2 H+_p+1 + PRPP + quinolinate + 110.641 prot_Q6C6R1 → diphosphate + CO2 + nicotinate D-ribonucleotide in the cytoplasm. nicotinate-nucleotide diphosphorylase (carboxylating), encoded by YALI0E07073g.
- H2O + nicotinate D-ribonucleotide + 1.65419 prot_Q6CHJ3 → nicotinate D-ribonucleoside + phosphate in the cytoplasm. nucleotidase (nicotinate D-ribonucleotide), encoded by YALI0A08217g.
- nicotinate D-ribonucleoside + phosphate + 0.826397 prot_standard → H+_p+1 + nicotinate + alpha-D-ribose 1-phosphate in the cytoplasm. purine-nucleoside phosphorylase (nicotinate), no gene assigned.
- H+_p+1 + nicotinate + alpha-D-ribose 1-phosphate + 0.826397 prot_standard → nicotinate D-ribonucleoside + phosphate in the cytoplasm. purine-nucleoside phosphorylase (nicotinate) (reversible), no gene assigned.
- ATP + nicotinate D-ribonucleoside + 0.0136684 prot_Q6CHJ3 → H+_p+1 + ADP + nicotinate D-ribonucleotide in the cytoplasm. nicotinate riboside kinase, encoded by YALI0A08217g.
- H2O + nicotinate D-ribonucleotide + 0.824712 prot_Q6CBD2 → nicotinate D-ribonucleoside + phosphate in the cytoplasm. nucleotidase (nicotinate D-ribonucleotide), encoded by YALI0C19866g.
- ATP + nicotinate D-ribonucleoside + 0.0138236 prot_Q6CBD2 → H+_p+1 + ADP + nicotinate D-ribonucleotide in the cytoplasm. nicotinate riboside kinase, encoded by YALI0C19866g.
- NAD + ATP + 0.0515372 prot_Q6C4C6 → H+_p+1 + ADP + NADP(+) in the cytoplasm. NAD kinase, encoded by YALI0E27874g.
- NAD [mitochondrion] + ATP [mitochondrion] + 0.033224 prot_Q6C4T0 [cytoplasm] → NADP(+) [mitochondrion] + ADP [mitochondrion] + H+_p+1 [mitochondrion]. NAD kinase, encoded by YALI0E23991g.
- H+_p+1 [mitochondrion] + nicotinate [mitochondrion] + PRPP [mitochondrion] + 48.3077 prot_Q6CG74 [cytoplasm] → diphosphate [mitochondrion] + nicotinic acid D-ribonucleotide [mitochondrion]. NAPRtase, encoded by YALI0B00220g.
- 2 H+_p+1 [mitochondrion] + PRPP [mitochondrion] + quinolinate [mitochondrion] + 110.641 prot_Q6C6R1 [cytoplasm] → diphosphate [mitochondrion] + CO2 [mitochondrion] + nicotinic acid D-ribonucleotide [mitochondrion]. nicotinate-nucleotide diphosphorylase (carboxylating), encoded by YALI0E07073g.
- NAD [mitochondrion] + ATP [mitochondrion] + 0.0515372 prot_Q6C4C6 [cytoplasm] → NADP(+) [mitochondrion] + ADP [mitochondrion] + H+_p+1 [mitochondrion]. NAD kinase, encoded by YALI0E27874g.
- NAD [mitochondrion] + ATP [mitochondrion] + 14.4011 prot_Q6C5H7 [cytoplasm] → NADP(+) [mitochondrion] + ADP [mitochondrion] + H+_p+1 [mitochondrion]. NAD kinase, encoded by YALI0E17963g.
- NADH + ATP + 0.033224 prot_Q6C4T0 → H+_p+1 + ADP + NADPH in the cytoplasm. NADH kinase, encoded by YALI0E23991g.
- NADH + ATP + 0.0515372 prot_Q6C4C6 → H+_p+1 + ADP + NADPH in the cytoplasm. NADH kinase, encoded by YALI0E27874g.
- NADH [mitochondrion] + ATP [mitochondrion] + 0.033224 prot_Q6C4T0 [cytoplasm] → NADPH [mitochondrion] + ADP [mitochondrion] + H+_p+1 [mitochondrion]. NADH kinase mitochondrial, encoded by YALI0E23991g.
- NADH [mitochondrion] + ATP [mitochondrion] + 0.0515372 prot_Q6C4C6 [cytoplasm] → NADPH [mitochondrion] + ADP [mitochondrion] + H+_p+1 [mitochondrion]. NADH kinase mitochondrial, encoded by YALI0E27874g.
- NADH [mitochondrion] + ATP [mitochondrion] + 0.751363 prot_Q6C5H7 [cytoplasm] → NADPH [mitochondrion] + ADP [mitochondrion] + H+_p+1 [mitochondrion]. NADH kinase mitochondrial, encoded by YALI0E17963g.
- H2O + nicotinamide + 1.62288 prot_Q6CG92 → ammonium + nicotinate in the cytoplasm. nicotinamidase, encoded by YALI0A21153g.
- S-adenosyl-L-methionine + nicotinamide + 12.4884 prot_Q6CHE9 → S-adenosyl-L-homocysteine + 1-methylnicotinamide in the cytoplasm. nicotinamide N-methyltransferase, encoded by YALI0A09636g.
- phosphate + nicotinamide ribose + 0.0779856 prot_Q6BZX6 + 0.0876981 prot_Q6C307 + 0.0839544 prot_Q6CES3 → H+_p+1 + nicotinamide + alpha-D-ribose 1-phosphate in the cytoplasm. purine-nucleoside phosphorylase, encoded by YALI0F03597g and YALI0F30129g and YALI0B13420g.
- ATP + nicotinamide ribose + 3.63731 prot_Q6CEL5 → H+_p+1 + ADP + NMN in the cytoplasm. ribosylnicotinamide kinase, encoded by YALI0B14729g.
- H2O + NMN + 1.59111 prot_Q6BZX6 → phosphate + nicotinamide ribose in the cytoplasm. nucleotidase (NMN), encoded by YALI0F30129g.

Genes: YALI0E23991g, YALI0E27874g, YALI0E17963g, YALI0A20108g, YALI0B00220g, YALI0A21153g, YALI0A09636g, YALI0E25652g, YALI0E07073g, YALI0F03597g, YALI0F30129g, YALI0B13420g, YALI0B14729g, YALI0A08217g, YALI0C19866g